# De Novo Triacylglycerol Biosynthesis TG(18:3(6Z,9Z,12Z)/18:3(9Z,12Z,15Z)/20:3(8Z,11Z,14Z)) (SMP0086295, PW087314)

Organism: Caenorhabditis elegans
Category: Metabolic

## Summary
A triglyceride (TG, triacylglycerol, TAG, or triacylglyceride) is an ester derived from glycerol and three fatty acids. Triglycerides are the main constituents of body fat in humans and other animals, as well as vegetable fat (Wikipedia). De novo biosynthesis of triglycerides is also known as the phosphatidic acid pathway. All membrane-localized enzymes are coloured dark green in the image. First, dihydroxyacetone phosphate (or glycerone phosphate) from glycolysis is used by the cytoplasmic enzyme glycerol-3-phosphate dehydrogenase [NAD(+)] to synthesize sn-glycerol 3-phosphate. Second, the mitochondrial outer membrane enzyme glycerol-3-phosphate acyltransferase esterifies an acyl-group to the sn-1 position of sn-glycerol 3-phosphate to form 1-acyl-sn-glycerol 3-phosphate (lysophosphatidic acid or LPA). The next three steps are localized to the endoplasmic reticulum membrane. The enzyme 1-acyl-sn-glycerol-3-phosphate acyltransferase converts LPA into phosphatidic acid (1,2-diacyl-sn-glycerol 3-phosphate) by esterifying an acyl-group to the sn-2 position of the glycerol backbone. Next, phosphatidate phosphatase catalyzes the conversion of phosphatidic acid into diacylglycerol. Last, the enzyme diacylglycerol O-acyltransferase synthesizes triacylglycerol from diacylglycerol and a fatty acyl-CoA.

## Proteins
Probable glycerol-3-phosphate dehydrogenase 2 (gpdh-2, P34517); O-acyltransferase (mboa-2, Q9NCE1); LiPIN (Mammalian lipodystrophy associated) homolog (lpin-1, Q9XXT5); Putative 1-acyl-sn-glycerol-3-phosphate acyltransferase acl-1 (acl-1, Q93841); Probable glycerol-3-phosphate acyltransferase, mitochondrial (acl-6, Q22949)

## Metabolites
Coenzyme A; DG(18:3(6Z,9Z,12Z)/18:3(9Z,12Z,15Z)/0:0); Dihomo-gamma-Linolenoyl-CoA; Dihydroxyacetone phosphate; Glycerol 3-phosphate; Hydrogen Ion; LPA(18:3(6Z,9Z,12Z)/0:0); NAD; NADH; PA(18:3(6Z,9Z,12Z)/18:3(9Z,12Z,15Z)); Phosphate; TG(18:3(6Z,9Z,12Z)/18:3(9Z,12Z,15Z)/20:3(8Z,11Z,14Z)); Water; alpha-Linolenoyl-CoA; gamma-Linolenoyl-CoA

## Reactions and transport
1. NADH + Dihydroxyacetone phosphate + Hydrogen Ion => NAD + Glycerol 3-phosphate; catalysed by Glycerol-3-phosphate dehydrogenase [NAD(+)], cytoplasmic (gpdh-2)
2. gamma-Linolenoyl-CoA + Glycerol 3-phosphate => Coenzyme A + LPA(18:3(6Z,9Z,12Z)/0:0); catalysed by Probable glycerol-3-phosphate acyltransferase, mitochondrial (acl-6)
3. Transport: LPA(18:3(6Z,9Z,12Z)/0:0) [Mitochondrial Outer Membrane] => LPA(18:3(6Z,9Z,12Z)/0:0) [Endoplasmic Reticulum Membrane]
4. alpha-Linolenoyl-CoA + LPA(18:3(6Z,9Z,12Z)/0:0) => Coenzyme A + PA(18:3(6Z,9Z,12Z)/18:3(9Z,12Z,15Z)); catalysed by Putative 1-acyl-sn-glycerol-3-phosphate acyltransferase acl-1 (acl-1)
5. Water + PA(18:3(6Z,9Z,12Z)/18:3(9Z,12Z,15Z)) => DG(18:3(6Z,9Z,12Z)/18:3(9Z,12Z,15Z)/0:0) + Phosphate; catalysed by LiPIN (Mammalian lipodystrophy associated) homolog (lpin-1)
6. DG(18:3(6Z,9Z,12Z)/18:3(9Z,12Z,15Z)/0:0) + Dihomo-gamma-Linolenoyl-CoA => TG(18:3(6Z,9Z,12Z)/18:3(9Z,12Z,15Z)/20:3(8Z,11Z,14Z)) + Coenzyme A; catalysed by O-acyltransferase (mboa-2)

## Linked pathways
Glycolysis via Dihydroxyacetone phosphate

## References
PMID 8944226, PMID 28978773, PMID 26121959